One subsystem of S26_minglc_871_04-11-2021 (andreas-wagner-uzh/community-assembly-2022), a genome-scale metabolic model of an organism or community that the file does not name: 3 reactions.
The model file names no subsystems; reactions are grouped by the subsystem or pathway that their identifiers have in BiGG, VMH, KEGG or MetaCyc, so a group may be only a fragment of its pathway.

1. Glycocholate amidohydrolase
   H2O + Glycocholate → Glycine + Cholate  (cytosol)

2. Glycochenodeoxycholate amidohydrolase
   H2O + Chenodeoxyglycocholate → Glycine + Chenodeoxycholate  (cytosol)

3. R08759
   5beta-Cholestane-3alpha,7alpha,12alpha,26-tetrol → 2 H+ + 3alpha,7alpha,12alpha-Trihydroxy-5beta-cholestan-26-al  (cytosol)

Subsystem: Primary bile acid biosynthesis